HB (cumbof/muODE): muropeptide degradation
Organism: an organism or community that the file does not name
12 reactions and 2 genes.

reaction | equation | compartment | EC | gene rule | PMID
L-cysteinylglycine dipeptidase | H2O + Cys-Gly => Glycine + L-Cysteine | cytosol | 3.4.11.1 | DS996839_1_77 or DS996840_1_112 | -
Nalpha-(beta-alanyl)-L-histidine hydrolase | H2O + Carnosine <=> beta-Alanine + L-Histidine | cytosol | 3.4.13.18 | DS996840_1_112 | -
alpha-Aminobutyryl histidine hydrolase | H2O + Homocarnosine <=> L-Histidine + GABA | cytosol | 3.4.13.18 | DS996840_1_112 | -
L-alanyl-gamma-L-glutamate peptidase | H2O + L-alanine-L-glutamate <=> L-Glutamate + L-Alanine | cytosol | 3.4.13.18 | DS996840_1_112 | -
aminopeptidase | H2O + ala-L-asp-L => L-Alanine + L-Aspartate | cytosol | 3.4.13.18 | DS996840_1_112 | -
aminopeptidase | H2O + Gly-Met => L-Methionine + Glycine | cytosol | 3.4.13.18 | DS996840_1_112 | -
aminopeptidase | H2O + gly-asp-L => L-Aspartate + Glycine | cytosol | 3.4.13.18 | DS996840_1_112 | -
aminopeptidase | H2O + Ala-Gln => L-Glutamine + L-Alanine | cytosol | 3.4.13.18 | DS996840_1_112 | -
aminopeptidase | H2O + L-alanylglycine => L-Alanine + Glycine | cytosol | 3.4.13.18 | DS996840_1_112 | -
aminopeptidase | H2O + Ala-His => L-Alanine + L-Histidine | cytosol | 3.4.13.18 | DS996840_1_112 | -
aminopeptidase | H2O + Ala-Leu => L-Alanine + L-Leucine | cytosol | 3.4.13.18 | DS996840_1_112 | -
aminopeptidase | H2O + Gly-Gln => L-Glutamine + Glycine | cytosol | 3.4.13.18 | DS996840_1_112 | -

Genes: DS996839_1_77, DS996840_1_112